One subsystem of Path2Models BMID000000140428, a genome-scale metabolic model of Brucella melitensis biotype 1 (strain 16M / ATCC 23456 / NCTC 10094): 6 reactions and 13 genes.
The model assigns no subsystems; reactions are grouped by the KEGG pathway of their KEGG reaction, so a group may be only a fragment of its pathway. Arrows are two-way because the pipeline did not curate directions.

1. 2,5-dioxopentanoate:NADP+ 5-oxidoreductase, EC 1.2.1.-, 1.2.1.26, 1.2.1.3
   H2O + NADP(+) + 2,5-dioxopentanoate <=> 2 H(+) + 2-oxoglutarate + NADPH  (intracellular)
   Genes: BME_RS08645 or adh or BMEII0124 or BME_RS10790 or BMEII0141 or BMEII0142 or BMEII0242 or BME_RS11575 or amaB or BME_RS13170

2. L-gulono-1,4-lactone:oxygen 2-oxidoreductase, EC 1.1.3.24, 1.1.3.8
   dioxygen + L-gulono-1,4-lactone <=> hydrogen peroxide + L-xylo-hex-3-ulono-1,4-lactone  (intracellular)
   Genes: BME_RS12330

3. R00647, EC 1.1.3.8
   H(+) + ascorbate <=> L-xylo-hex-3-ulono-1,4-lactone  (intracellular)
   Genes: BME_RS12330

4. galactarate hydro-lyase (5-dehydro-4-deoxy-D-glucarate-forming), EC 4.2.1.42
   H2O + 5-dehydro-4-deoxy-D-glucarate(2-) <=> D-galactarate  (intracellular)
   Genes: BME_RS12550

5. UDP-glucose:NAD+ 6-oxidoreductase, EC 1.1.1.22
   H2O + UDP-D-glucose(2-) + 2 NAD(+) <=> 3 H(+) + 2 NADH(2-) + UDP-alpha-D-glucuronate(3-)  (intracellular)
   Genes: BME_RS13760

6. D-Glucuronolactone:NAD+ oxidoreductase, EC 1.2.1.3
   3 H(+) + NADH(2-) + D-glucarate <=> D-glucurono-6,3-lactone + 2 H2O + NAD(+)  (intracellular)
   Genes: BME_RS08645 or adh or BMEII0124 or BME_RS10790 or BMEII0141 or BMEII0142 or BMEII0242 or BME_RS11575 or amaB or BME_RS13170

Subsystem: Ascorbate and aldarate metabolism